Nicotinate and nicotinamide metabolism in Ruthenibacterium lactatiformans
Subsystem of 1550024.413 (emmamglass/ProbioticsAndWomensHealth), a genome-scale metabolic model of Ruthenibacterium lactatiformans. It holds 15 reactions and 20 genes.
The model file names no subsystems; reactions are grouped by the subsystem or pathway that their identifiers have in BiGG, VMH, KEGG or MetaCyc, so a group may be only a fragment of its pathway.
Gene identifiers with a prefix, such as trm:JO41_03200, appear to be sequence matches in KEGG and can belong to other species.

- H2O + NAD -> AMP + 2 H+ + Nicotinamide ribonucleotide in the cytosol. NAD diphosphatase (EC 3.6.1.22, 3.6.1.9), encoded by trm:JO41_03200 or phb:HYN04_06710 or bhu:bhn_I2652 or mpa:MAP_3299c.
- Nicotinamide ribonucleotide + ATP <-> NAD + PPi in the cytosol. Atp:Nicotinamide-Nucleotide Adenylyltransferase, Nucleus (EC 2.7.7.1, 2.7.7.18), encoded by fpa:FPR_03830 or mul:MUL_3692 or clt:CM240_1495 or smf:Smon_0517.
- H2O + Nicotinamide ribonucleotide <-> NH3 + Nicotinate ribonucleotide in the cytosol. Nicotinamide-D-ribonucleotide amidohydrolase (EC 3.5.1.42), encoded by eha:Ethha_1642 or fpa:FPR_03990.
- Nicotinate ribonucleotide + ATP -> Deamido-NAD + PPi in the cytosol. Atp:Nicotinamide-Nucleotide Adenylyltransferase, Nucleus (EC 2.7.7.1, 2.7.7.18), encoded by fpa:FPR_03830 or mul:MUL_3692 or clt:CM240_1495 or smf:Smon_0517.
- H2O + Deamido-NAD <-> AMP + 2 H+ + Nicotinate ribonucleotide in the cytosol. Deamino-NAD+ nucleotidohydrolase (EC 3.6.1.22, 3.6.1.9), encoded by trm:JO41_03200 or phb:HYN04_06710 or bhu:bhn_I2652 or mpa:MAP_3299c.
- PPi + Nicotinate ribonucleotide <-> Niacin + PRPP in the cytosol. Nicotinate Phosphoribosyltransferase (EC 2.4.2.11), encoded by css:Cst_c25470 or aaxa:NCTC10138_01451.
- Nicotinate D-ribonucleoside + Phosphate <-> H+ + Niacin + Ribose 1-phosphate in the cytosol. Nicotinate D-ribonucleoside:orthophosphate ribosyltransferase (EC 2.4.2.1), encoded by fpra:CG447_13185 or rbp:B6259_06735.
- H2O + Nicotinamide <-> NH3 + Niacin in the cytosol. Nicotinamidase (EC 3.5.1.19, 3.5.1.4), encoded by obj:EIO64_03325.
- Phosphate + N-Ribosylnicotinamide <-> Nicotinamide + H+ + Ribose 1-phosphate in the cytosol. N-Ribosylnicotinamide:orthophosphate ribosyltransferase (EC 2.4.2.1), encoded by fpra:CG447_13185 or rbp:B6259_06735.
- H2O + Nicotinate ribonucleotide -> Nicotinate D-ribonucleoside + Phosphate in the cytosol. Nicotinate D-ribonucleotide phosphohydrolase (EC 3.1.3.5), encoded by bana:BARAN1_0251 or ibu:IB211_02953c.
- H2O + ATP + L-Glutamine + Deamido-NAD -> NAD + PPi + AMP + L-Glutamate + 2 H+ in the cytosol. Nad(+) Synthase (Glutamine-Hydrolysing) (EC 6.3.5.1), encoded by fpa:FPR_20700.
- H2O + Nicotinamide ribonucleotide <-> N-Ribosylnicotinamide + Phosphate in the cytosol. Nicotinamide ribonucleotide phosphohydrolase (EC 3.1.3.5), encoded by bana:BARAN1_0251 or ibu:IB211_02953c.
- ATP + N-Ribosylnicotinamide <-> ADP + H+ + Nicotinamide ribonucleotide in the cytosol. ATP:N-ribosylnicotinamide 5'-phosphotransferase (EC 2.7.1.22), encoded by smf:Smon_0517.
- NAD + NADPH <-> NADH + NADP in the cytosol. Nad(P)(+) Transhydrogenase (B-Specific) (EC 1.6.1.1, 1.6.1.2, 1.6.1.3), encoded by emo:DM558_08235.
- ATP + NAD <-> NADP + ADP + H+ in the cytosol. Rxnbwi-19.X (EC 2.7.1.23), encoded by fpra:CG447_01350.